One subsystem of 709_or_mb1_mdr_rdr_dp_mb2_lib_bz_fix (JorgeAEP/JorgeEspejel_MasterThesis), a genome-scale metabolic model of an organism or community that the file does not name: 13 reactions and 16 genes.
The model file names no subsystems; reactions are grouped by the subsystem or pathway that their identifiers have in BiGG, VMH, KEGG or MetaCyc, so a group may be only a fragment of its pathway.

reaction | equation | compartment | EC | gene rule | PMID
Phosphoribosylpyrophosphate synthetase | ATP + Alpha-D-Ribose 5-phosphate ⇌ AMP + H+ + 5-Phospho-alpha-D-ribose 1-diphosphate | cytosol | 2.7.6.1 | BFONLB_05862 | -
ATP phosphoribosyltransferase | ATP + 5-Phospho-alpha-D-ribose 1-diphosphate → Diphosphate + 1-(5-Phosphoribosyl)-ATP | cytosol | 2.4.2.17 | BFONLB_04460 | -
Phosphoribosyl-ATP pyrophosphatase | H2O + 1-(5-Phosphoribosyl)-ATP → H+ + Diphosphate + 1-(5-Phosphoribosyl)-AMP | cytosol | 3.6.1.31 | BFONLB_04453 or BFONLB_04454 | -
Phosphoribosyl-AMP cyclohydrolase | H2O + 1-(5-Phosphoribosyl)-AMP → 1-(5-Phosphoribosyl)-5-[(5-phosphoribosylamino)methylideneamino]imidazole-4-carboxamide | cytosol | 3.5.4.19 | BFONLB_04453 or BFONLB_04454 | -
1-(5-phosphoribosyl)-5-[(5-phosphoribosylamino)methylideneamino)imidazole-4-carboxamide isomerase | 1-(5-Phosphoribosyl)-5-[(5-phosphoribosylamino)methylideneamino]imidazole-4-carboxamide ⇌ 5-[(5-phospho-1-deoxyribulos-1-ylamino)methylideneamino]-1-(5-phosphoribosyl)imidazole-4-carboxamide | cytosol | 5.3.1.16 | BFONLB_04456 | -
Imidazole-glycerol-3-phosphate synthase | L-Glutamine + 5-[(5-phospho-1-deoxyribulos-1-ylamino)methylideneamino]-1-(5-phosphoribosyl)imidazole-4-carboxamide → 5-Amino-1-(5-Phospho-D-ribosyl)imidazole-4-carboxamide + D-erythro-1-(Imidazol-4-yl)glycerol 3-phosphate + L-Glutamate + H+ | cytosol | 2.4.2.-, 4.1.3.- | BFONLB_04455 or (BFONLB_04455 and BFONLB_04457) | -
Imidazoleglycerol-phosphate dehydratase | D-erythro-1-(Imidazol-4-yl)glycerol 3-phosphate → H2O + 3-(Imidazol-4-yl)-2-oxopropyl phosphate | cytosol | 4.2.1.19 | BFONLB_04458 | -
Histidinol-phosphate transaminase | L-Glutamate + 3-(Imidazol-4-yl)-2-oxopropyl phosphate → 2-Oxoglutarate + L-Histidinol phosphate | cytosol | 2.6.1.9 | BFONLB_02956 | -
Histidinol-phosphatase | H2O + L-Histidinol phosphate → L-Histidinol + Phosphate | cytosol | 3.1.3.15 | BFONLB_04452 or BFONLB_06890 | -
Histidinol dehydrogenase | H2O + L-Histidinol + 2 NAD+ → 3 H+ + L-Histidine + 2 NADH | cytosol | 1.1.1.23 | BFONLB_04459 | -
Histidase r | L-Histidine → Ammonium + Urocanate | cytosol | 4.3.1.3 | BFONLB_02135 | -
Urocanase | H2O + Urocanate → 4-Imidazolone-5-propanoate | cytosol | 4.2.1.49 | BFONLB_02136 | -
Imidazolonepropionase | 4-Imidazolone-5-propanoate + H2O → N-Formimidoyl-L-glutamate | cytosol | 3.5.2.7 | BFONLB_06799 or BFONLB_02137 | -

Subsystem: Histidine metabolism